reduced_model_S41 (LewisLabUCSD/iCHO3K): PURINE METABOLISM
Organism: an organism or community that the file does not name
32 reactions and 33 genes.

- atp c10h12n5o13p3 [cytosol] + amp c10h12n5o7p [peroxisome] <-> amp c10h12n5o7p [cytosol] + atp c10h12n5o13p3 [peroxisome]. ATP/AMP transport, peroxisomal, encoded by Slc25a17.
- h2o + amp c10h12n5o7p -> phosphate + adenosine in the mitochondrion. Adenosine 5-monophosphate phosphohydrolase (mitochondrial) (EC 3.1.3.5), encoded by Nt5c2 or Nt5c1a or Nt5c3a or Nt5c or Nt5e or Nt5c1b or Nt5m.
- h2o + 2',3'-Cyclic AMP -> H+ + 3'-amp(2-) in the lysosome. 2',3'-Cyclic AMP 3'-nucleotidohydrolase (lysosomal), encoded by Cnp.
- h2o + 3'-amp(2-) -> phosphate + adenosine in the lysosome. 3'-nucleotidase (AMP), lysosome (EC 3.1.3.6), encoded by Acp2 or Acp3 or Acp6 or Acp5 or Acp4.
- H+ + h2o + adenosine -> ammonium + inosine in the cytosol. Adenosine deaminase (EC 3.5.4.4), encoded by Ada.
- phosphate + inosine <-> alpha-d-ribose 1-phosphate + hypoxanthine in the cytosol. purine-nucleoside phosphorylase (Inosine) (EC 2.4.2.1, 2.4.2.15), encoded by Pnp.
- phosphate + deoxyinosine <-> 2-deoxy-d-ribose 1-phosphate + hypoxanthine in the cytosol. purine-nucleoside phosphorylase (Deoxyinosine) (EC 2.4.2.1, 2.4.2.4), encoded by Pnp.
- phosphate + deoxyadenosine <-> adenine + 2-deoxy-d-ribose 1-phosphate in the cytosol. purine-nucleoside phosphorylase (Deoxyadenosine) (EC 2.4.2.1), encoded by Pnp.
- phosphate + deoxyguanosine <-> 2-deoxy-d-ribose 1-phosphate + guanine in the cytosol. purine-nucleoside phosphorylase (Deoxyguanosine) (EC 2.4.2.1, 2.4.2.4), encoded by Pnp.
- phosphate + guanosine <-> alpha-d-ribose 1-phosphate + guanine in the cytosol. purine-nucleoside phosphorylase (Guanosine) (EC 2.4.2.1, 2.4.2.15), encoded by Pnp.
- H+ + h2o + adenosine -> ammonium + inosine in the extracellular space. Adenosine deaminase, extracellular (EC 3.5.4.4), encoded by Ada.
- h2o + l-glutamine + 5-phospho-alpha-d-ribose 1-diphosphate -> diphosphate + l-glutamate(1-) + 5-phospho-beta-d-ribosylamine in the cytosol. glutamine phosphoribosyldiphosphate amidotransferase (EC 2.4.2.14), encoded by Ppat.
- atp c10h12n5o13p3 + glycine + 5-phospho-beta-d-ribosylamine -> H+ + phosphate + adp c10h12n5o10p2 + n1-(5-phospho-d-ribosyl)glycinamide in the cytosol. phosphoribosylglycinamide synthase (EC 6.3.4.13), encoded by Gart.
- 10-formyltetrahydrofolate + n1-(5-phospho-d-ribosyl)glycinamide -> H+ + 5,6,7,8-tetrahydrofolate + n2-formyl-n1-(5-phospho-d-ribosyl)glycinamide in the cytosol. phosphoribosylglycinamide formyltransferase (EC 2.1.2.2), encoded by Gart.
- atp c10h12n5o13p3 + h2o + l-glutamine + n2-formyl-n1-(5-phospho-d-ribosyl)glycinamide -> H+ + l-glutamate(1-) + phosphate + adp c10h12n5o10p2 + 2-(formamido)-n1-(5-phospho-d-ribosyl)acetamidine in the cytosol. phosphoribosylformylglycinamidine synthase (EC 6.3.5.3), encoded by Pfas.
- atp c10h12n5o13p3 + 2-(formamido)-n1-(5-phospho-d-ribosyl)acetamidine -> 2 H+ + phosphate + adp c10h12n5o10p2 + 5-amino-1-(5-phospho-d-ribosyl)imidazole in the cytosol. 2-(Formamido)-N1-(5-phosphoribosyl)acetamidine cyclo-ligase (ADP-forming) Purine metabolism EC:6.3.3.1, encoded by Gart.
- co2 + 5-amino-1-(5-phospho-d-ribosyl)imidazole <-> H+ + 5-amino-1-(5-phospho-d-ribosyl)imidazole-4-carboxylate in the cytosol. phosphoribosylaminoimidazole carboxylase (EC 4.1.1.21), encoded by Paics.
- l-aspartate(1-) + atp c10h12n5o13p3 + 5-amino-1-(5-phospho-d-ribosyl)imidazole-4-carboxylate <-> H+ + phosphate + adp c10h12n5o10p2 + (s)-2-[5-amino-1-(5-phospho-d-ribosyl)imidazole-4-carboxamido]succinate in the cytosol. phosphoribosylaminoimidazolesuccinocarboxamide synthase, encoded by Paics.
- (s)-2-[5-amino-1-(5-phospho-d-ribosyl)imidazole-4-carboxamido]succinate -> fumarate + 5-amino-1-(5-phospho-d-ribosyl)imidazole-4-carboxamide in the cytosol. adenylosuccinate lyase, encoded by Adsl.
- 5-amino-1-(5-phospho-d-ribosyl)imidazole-4-carboxamide + 10-formyltetrahydrofolate <-> 5,6,7,8-tetrahydrofolate + 5-formamido-1-(5-phospho-d-ribosyl)imidazole-4-carboxamide in the cytosol. phosphoribosylaminoimidazolecarboxamide formyltransferase (EC 2.1.2.3), encoded by Atic.
- 5-formamido-1-(5-phospho-d-ribosyl)imidazole-4-carboxamide -> h2o + imp c10h11n4o8p in the cytosol. IMP cyclohydrolase (EC 2.1.2.3, 3.5.4.10), encoded by Atic.
- h2o + imp c10h11n4o8p -> phosphate + inosine in the cytosol. 5'-nucleotidase (IMP) (EC 3.1.3.5, 3.1.3.99), encoded by Nt5c2 or Nt5c1b or Nt5c1a or Nt5c3a or Nt5e.
- ammonium + NADP+ + imp c10h11n4o8p <-> 2 H+ + NADPH + gmp c10h12n5o8p in the cytosol. NADH:Guanosine-5-Phosphate Oxidoreductase (Deaminating), encoded by Gmpr2 or Gmpr.
- h2o + damp(2-) -> phosphate + 2-deoxyadenosine in the lysosome. 5'-nucleotidase (dAMP), lysosome (EC 3.1.3.5, 3.1.3.89), encoded by Acp2 or Acp3 or Acp6 or Acp5.
- h2o + amp c10h12n5o7p -> phosphate + adenosine in the lysosome. 5'-nucleotidase (AMP), lysosome (EC 3.1.3.5), encoded by Acp2 or Acp3 or Acp6 or Acp5.
- h2o + DGMP -> phosphate + deoxyguanosine in the lysosome. 5'-nucleotidase (dGMP), lysosomal (EC 3.1.3.5, 3.1.3.89), encoded by Acp2 or Acp3 or Acp6 or Acp5.
- h2o + gmp c10h12n5o8p -> phosphate + guanosine in the lysosome. 5'-nucleotidase (GMP), lysosome (EC 3.1.3.5), encoded by Acp2 or Acp3 or Acp6 or Acp5.
- h2o + diphosphate -> H+ + 2 phosphate in the peroxisome. Pyrophosphate phosphohydrolase EC:3.6.1.1, encoded by Ppa1 or Lhpp or LOC100756805.
- diphosphate + amp c10h12n5o7p <-> adenine + 5-phospho-alpha-d-ribose 1-diphosphate in the extracellular space. AMP:pyrophosphate phosphoribosyltransferase Purine metabolism EC:2.4.2.7 (EC 2.4.2.8), encoded by Hprt1 and Aprt.
- h2o + gtp c10h12n5o14p3 -> H+ + diphosphate + gmp c10h12n5o8p in the cytosol. Guanosine 5-triphosphate pyrophosphohydrolase Purine metabolism EC:3.6.1.19, encoded by Itpa.
- h2o + NAD+ + xanthine -> H+ + NADH + urate c5h4n4o3 in the cytosol. xanthine dehydrogenase (EC 1.17.1.4), encoded by Xdh.
- hydrogen peroxide + urate c5h4n4o3 <-> urea ch4n2o + alloxan in the cytosol. RE2888, encoded by Tpo or Prdx6.